Glycine, serine, alanine, and threonine metabolism in Staphylococcus aureus M0633
Subsystem of AGORA2 Staphylococcus aureus M0633, a genome-scale metabolic model of Staphylococcus aureus M0633, version 2.01. It holds 22 reactions and 23 genes.

- L-aspartate + ATP => 4-Phospho-L-aspartate + ADP in the cytosol. aspartate kinase, irreversible, encoded by 1158539.3.1290.peg or 1158539.3.1353.peg.
- L-Aspartate 4-semialdehyde + NADP+ + phosphate <=> 4-Phospho-L-aspartate + H+ + NADPH in the cytosol. aspartate-semialdehyde dehydrogenase (EC 1.2.1.11), encoded by 1158539.3.1354_2.peg.
- Choline + NAD+ => betaine aldehyde + H+ + NADH in the cytosol. choline dehydrogenase (EC 1.1.1.-, 1.1.1.1), encoded by UIQ_RS17425.
- betaine aldehyde + H2O + NAD+ => glycine betaine + 2 H+ + NADH in the cytosol. betaine-aldehyde dehydrogenase (EC 1.2.1.8), encoded by UIQ_RS17430.
- betaine aldehyde + H2O + NADP+ => glycine betaine + 2 H+ + NADPH in the cytosol. betaine-aldehyde dehydrogenase (EC 1.2.1.8), encoded by UIQ_RS17430.
- H+ + 3-hydroxypyruvate + NADH <=> D-glycerate + NAD+ in the cytosol. glycerate dehydrogenase (EC 1.1.1.29), encoded by UIQ_RS15740 or UIQ_RS07535.
- H+ + 3-hydroxypyruvate + NADPH <=> D-glycerate + NADP+ in the cytosol. Glycerate dehydrogenase (NADP) (EC 1.1.1.79, 1.1.1.81), encoded by UIQ_RS07535 or UIQ_RS15740.
- L-homoserine + NAD+ <=> L-Aspartate 4-semialdehyde + H+ + NADH in the cytosol. homoserine dehydrogenase (NADH) (EC 1.1.1.3), encoded by 1158539.3.1291.peg.
- L-homoserine + NADP+ <=> L-Aspartate 4-semialdehyde + H+ + NADPH in the cytosol. homoserine dehydrogenase (NADPH) (EC 1.1.1.3), encoded by 1158539.3.1291.peg.
- ATP + L-homoserine => ADP + H+ + O-phosphonato-L-homoserine(2-) in the cytosol. homoserine kinase (EC 2.7.1.39), encoded by 1158539.3.1293_6.peg.
- H2O + O-phosphonato-L-homoserine(2-) => phosphate + L-threonine in the cytosol. Threonine Synthase (EC 4.2.3.1), encoded by 1158539.3.1292.peg.
- L-threonine => Acetaldehyde + Glycine in the cytosol. Threonine aldolase, encoded by 1158539.3.1279.peg.
- Glycine + H+ + Lipoylprotein => S-Aminomethyldihydrolipoylprotein + CO2 in the cytosol. glycine-cleavage complex (EC 1.4.4.2), encoded by UIQ_RS11475 or UIQ_RS11480.
- S-Aminomethyldihydrolipoylprotein + 5,6,7,8-Tetrahydrofolate => Dihydrolipolprotein + 5,10-Methylenetetrahydrofolate + Ammonium in the cytosol. glycine cleavage complex (EC 2.1.2.10), encoded by UIQ_RS11485 and UIQ_RS07255.
- Dihydrolipolprotein + NAD+ => H+ + Lipoylprotein + NADH in the cytosol. glycine-cleavage complex (EC 1.8.1.4), encoded by (UIQ_RS07255 and unknown gene) or (UIQ_RS07255 and UIQ_RS11480 and UIQ_RS11475).
- L-serine + 5,6,7,8-Tetrahydrofolate <=> Glycine + H2O + 5,10-Methylenetetrahydrofolate in the cytosol. Glycine Hydroxymethyltransferase, Reversible (EC 2.1.2.1), encoded by 1158539.3.2124.peg.
- Acetyl-CoA + Glycine => L-2-amino-3-oxobutanoic acid + CoA in the cytosol. glycine C-acetyltransferase irreversible, encoded by 1158539.3.486_4.peg.
- NAD+ + L-threonine => L-2-amino-3-oxobutanoic acid + H+ + NADH in the cytosol. L-threonine dehydrogenase (EC 1.1.1.103), encoded by 1158539.3.489.peg.
- L-threonine => 2-Oxobutanoate + Ammonium in the cytosol. L-Threonine Deaminase (EC 4.3.1.19), encoded by 1158539.3.1402_2.peg or 1158539.3.2072_3.peg.
- 3-Phospho-D-glycerate + NAD+ <=> 3-phosphonatooxypyruvate(3-) + H+ + NADH in the cytosol. 3-Phospho-D-glycerateNAD+ 2-oxidoreductase (EC 1.1.1.95), encoded by 1158539.3.1742.peg.
- 3-phosphonatooxypyruvate(3-) + L-glutamate => 2-Oxoglutarate + O-Phospho-L-serine in the cytosol. Phosphoserine Transaminase (EC 2.6.1.52), encoded by 1158539.3.1741_3.peg.
- H2O + O-Phospho-L-serine => phosphate + L-serine in the cytosol. Phosphoserine Phosphatase (L-Serine) (EC 3.1.3.3), encoded by 1158539.3.1743_4.peg.

Genes: 1158539.3.1354_2.peg, 1158539.3.1290.peg, 1158539.3.1353.peg, UIQ_RS17430, UIQ_RS17425, UIQ_RS11475, UIQ_RS11480, UIQ_RS11485, UIQ_RS07255, 1158539.3.2124.peg, 1158539.3.486_4.peg, UIQ_RS15740, UIQ_RS07535, 1158539.3.1291.peg, 1158539.3.1293_6.peg, 1158539.3.1742.peg, 1158539.3.1741_3.peg, 1158539.3.1743_4.peg, 1158539.3.1279.peg, 1158539.3.489.peg, 1158539.3.1402_2.peg, 1158539.3.2072_3.peg, 1158539.3.1292.peg